Biosynthesis of secondary metabolites - Amycolatopsis sp. CA-230715 (part 1 of 3)
KEGG pathway amyz01110
Organism: Amycolatopsis sp. CA-230715 (Prokaryotes > Bacteria > Actinomycetota > Amycolatopsis)
Projected from a reference pathway through KEGG orthologs, so not all of it need apply to this organism.
Only part of this genome's gene assignments is listed here.
Class: Pathway map

Valine/isoleucine biosynthesis, pyruvate => valine / 2-oxobutanoate => isoleucine (module M00019, complete in this genome)
Step 1: Pyruvate <=> (S)-2-Acetolactate. (S)-2-Acetolactate + CO2 <=> 2 Pyruvate (R00226, EC 2.2.1.6). Catalysed by acetolactate synthase I/II/III large subunit: ilvB (HUW46_00275), ilvB1_1 (HUW46_01425), ilvI (HUW46_04690), ilvX (HUW46_05795), ilvB1_2 (HUW46_05820), budB (HUW46_07272); acetolactate synthase I/III small subunit: ilvH (HUW46_01424).
Step 2: (S)-2-Acetolactate <=> 3-Hydroxy-3-methyl-2-oxobutanoic acid (R05071, EC 1.1.1.86). Catalysed by ketol-acid reductoisomerase: ilvC (HUW46_01423).
Step 3: 3-Hydroxy-3-methyl-2-oxobutanoic acid <=> (R)-2,3-Dihydroxy-3-methylbutanoate. (R)-2,3-Dihydroxy-3-methylbutanoate + NADP+ <=> 3-Hydroxy-3-methyl-2-oxobutanoic acid + NADPH + H+ (R04440, EC 1.1.1.86). Catalysed by ketol-acid reductoisomerase: ilvC.
Alternative to steps 2-3: (S)-2-Acetolactate => (R)-2,3-Dihydroxy-3-methylbutanoate. (R)-2,3-Dihydroxy-3-methylbutanoate + NADP+ <=> (S)-2-Acetolactate + NADPH + H+ (R04439, EC 1.1.1.86). Catalysed by ketol-acid reductoisomerase: ilvC.
Step 4: (R)-2,3-Dihydroxy-3-methylbutanoate <=> 3-Methyl-2-oxobutanoic acid. (R)-2,3-Dihydroxy-3-methylbutanoate <=> 3-Methyl-2-oxobutanoic acid + H2O (R04441, EC 4.2.1.9). Catalysed by dihydroxy-acid dehydratase: ilvD_1 (HUW46_01427), ilvD_2 (HUW46_04982).
Step 5: 3-Methyl-2-oxobutanoic acid <=> L-Valine. L-Valine + 2-Oxoglutarate <=> 3-Methyl-2-oxobutanoic acid + L-Glutamate (R01214, EC 2.6.1.42). Catalysed by branched-chain amino acid aminotransferase: ilvE_1 (HUW46_00161), ilvE_2 (HUW46_01579).
Step 6: New starting compound: 2-Oxobutanoate <=> (S)-2-Aceto-2-hydroxybutanoate. Pyruvate + 2-Oxobutanoate <=> (S)-2-Aceto-2-hydroxybutanoate + CO2 (R08648, EC 2.2.1.6). Catalysed by acetolactate synthase I/II/III large subunit: ilvB, ilvB1_1, ilvI, ilvX, ilvB1_2, budB; acetolactate synthase I/III small subunit: ilvH.
Step 7: (S)-2-Aceto-2-hydroxybutanoate <=> (R)-3-Hydroxy-3-methyl-2-oxopentanoate (R05069, EC 1.1.1.86). Catalysed by ketol-acid reductoisomerase: ilvC.
Step 8: (R)-3-Hydroxy-3-methyl-2-oxopentanoate <=> (R)-2,3-Dihydroxy-3-methylpentanoate. (R)-2,3-Dihydroxy-3-methylpentanoate + NADP+ <=> (R)-3-Hydroxy-3-methyl-2-oxopentanoate + NADPH + H+ (R05068, EC 1.1.1.86). Catalysed by ketol-acid reductoisomerase: ilvC.
Step 9: (R)-2,3-Dihydroxy-3-methylpentanoate <=> (S)-3-Methyl-2-oxopentanoic acid. (R)-2,3-Dihydroxy-3-methylpentanoate <=> (S)-3-Methyl-2-oxopentanoic acid + H2O (R05070, EC 4.2.1.9). Catalysed by dihydroxy-acid dehydratase: ilvD_1, ilvD_2.
Step 10: (S)-3-Methyl-2-oxopentanoic acid <=> L-Isoleucine. L-Isoleucine + 2-Oxoglutarate <=> (S)-3-Methyl-2-oxopentanoic acid + L-Glutamate (R02199, EC 2.6.1.42). Catalysed by branched-chain amino acid aminotransferase: ilvE_1, ilvE_2.

Histidine biosynthesis, PRPP => histidine (module M00026, complete in this genome)
Step 1: 5-Phospho-alpha-D-ribose 1-diphosphate <=> 1-(5-Phospho-D-ribosyl)-ATP. 1-(5-Phospho-D-ribosyl)-ATP + Diphosphate <=> ATP + 5-Phospho-alpha-D-ribose 1-diphosphate (R01071, EC 2.4.2.17). Catalysed by ATP phosphoribosyltransferase: hisG (HUW46_08915).
Step 2: 1-(5-Phospho-D-ribosyl)-ATP <=> Phosphoribosyl-AMP. 1-(5-Phospho-D-ribosyl)-ATP + H2O <=> Phosphoribosyl-AMP + Diphosphate (R04035, EC 3.6.1.31). Catalysed by phosphoribosyl-ATP pyrophosphohydrolase: hisE (HUW46_08916).
Step 3: Phosphoribosyl-AMP <=> 5-(5-Phospho-D-ribosylaminoformimino)-1-(5-phosphoribosyl)-imidazole-4-carboxamide. Phosphoribosyl-AMP + H2O <=> 5-(5-Phospho-D-ribosylaminoformimino)-1-(5-phosphoribosyl)-imidazole-4-carboxamide (R04037, EC 3.5.4.19). Catalysed by phosphoribosyl-AMP cyclohydrolase: hisI (HUW46_06609).
Step 4: 5-(5-Phospho-D-ribosylaminoformimino)-1-(5-phosphoribosyl)-imidazole-4-carboxamide <=> N-(5'-Phospho-D-1'-ribulosylformimino)-5-amino-1-(5''-phospho-D-ribosyl)-4-imidazolecarboxamide. Reaction R04640.
Step 5: N-(5'-Phospho-D-1'-ribulosylformimino)-5-amino-1-(5''-phospho-D-ribosyl)-4-imidazolecarboxamide <=> D-erythro-1-(Imidazol-4-yl)glycerol 3-phosphate. N-(5'-Phospho-D-1'-ribulosylformimino)-5-amino-1-(5''-phospho-D-ribosyl)-4-imidazolecarboxamide + L-Glutamine <=> D-erythro-1-(Imidazol-4-yl)glycerol 3-phosphate + 1-(5'-Phosphoribosyl)-5-amino-4-imidazolecarboxamide + L-Glutamate (R04558, EC 4.3.2.10). Catalysed by imidazole glycerol-phosphate synthase subunit HisF: hisF (HUW46_06608); imidazole glycerol-phosphate synthase subunit HisH: hisH (HUW46_06601).
Step 6: D-erythro-1-(Imidazol-4-yl)glycerol 3-phosphate <=> 3-(Imidazol-4-yl)-2-oxopropyl phosphate. D-erythro-1-(Imidazol-4-yl)glycerol 3-phosphate <=> 3-(Imidazol-4-yl)-2-oxopropyl phosphate + H2O (R03457, EC 4.2.1.19). Catalysed by imidazoleglycerol-phosphate dehydratase: hisB (HUW46_01507).
Step 7: 3-(Imidazol-4-yl)-2-oxopropyl phosphate <=> L-Histidinol phosphate. L-Histidinol phosphate + 2-Oxoglutarate <=> 3-(Imidazol-4-yl)-2-oxopropyl phosphate + L-Glutamate (R03243, EC 2.6.1.9). Catalysed by histidinol-phosphate aminotransferase: hisC_1 (HUW46_01280), hisC_2 (HUW46_01508), HUW46_01740, pat (HUW46_03503).
Step 8: L-Histidinol phosphate <=> L-Histidinol. L-Histidinol phosphate + H2O <=> L-Histidinol + Orthophosphate (R03013, EC 3.1.3.15). Catalysed by histidinol-phosphatase: hisN (HUW46_02713).
Step 9: L-Histidinol <=> L-Histidinal. L-Histidinol + NAD+ <=> L-Histidinal + NADH + H+ (R03012, EC 1.1.1.23). Catalysed by histidinol dehydrogenase: hisD (HUW46_01509).
Step 10: L-Histidinal <=> L-Histidine. L-Histidinal + H2O + NAD+ <=> L-Histidine + NADH + H+ (R01163, EC 1.1.1.23). Catalysed by histidinol dehydrogenase: hisD.

C5 isoprenoid biosynthesis, non-mevalonate pathway (module M00096, complete in this genome)
Step 1: D-Glyceraldehyde 3-phosphate + Pyruvate <=> 1-Deoxy-D-xylulose 5-phosphate. Pyruvate + D-Glyceraldehyde 3-phosphate <=> 1-Deoxy-D-xylulose 5-phosphate + CO2 (R05636, EC 2.2.1.7). Catalysed by 1-deoxy-D-xylulose-5-phosphate synthase: dxs (HUW46_00651).
Step 2: 1-Deoxy-D-xylulose 5-phosphate <=> 2-C-Methyl-D-erythritol 4-phosphate. 2-C-Methyl-D-erythritol 4-phosphate + NADP+ <=> 1-Deoxy-D-xylulose 5-phosphate + NADPH + H+ (R05688, EC 1.1.1.267). Catalysed by 1-deoxy-D-xylulose-5-phosphate reductoisomerase: dxr (HUW46_06474).
Step 3: 2-C-Methyl-D-erythritol 4-phosphate <=> 4-(Cytidine 5'-diphospho)-2-C-methyl-D-erythritol. 2-C-Methyl-D-erythritol 4-phosphate + CTP <=> 4-(Cytidine 5'-diphospho)-2-C-methyl-D-erythritol + Diphosphate (R05633, EC 2.7.7.60). Catalysed by 2-C-methyl-D-erythritol 4-phosphate cytidylyltransferase: ispD_1 (HUW46_01577), ispD_2 (HUW46_04932).
Step 4: 4-(Cytidine 5'-diphospho)-2-C-methyl-D-erythritol <=> 2-Phospho-4-(cytidine 5'-diphospho)-2-C-methyl-D-erythritol. 4-(Cytidine 5'-diphospho)-2-C-methyl-D-erythritol + ATP <=> 2-Phospho-4-(cytidine 5'-diphospho)-2-C-methyl-D-erythritol + ADP (R05634, EC 2.7.1.148). Catalysed by 4-diphosphocytidyl-2-C-methyl-D-erythritol kinase: ispE (HUW46_05397).
Step 5: 2-Phospho-4-(cytidine 5'-diphospho)-2-C-methyl-D-erythritol <=> 2-C-Methyl-D-erythritol 2,4-cyclodiphosphate. 2-Phospho-4-(cytidine 5'-diphospho)-2-C-methyl-D-erythritol <=> 2-C-Methyl-D-erythritol 2,4-cyclodiphosphate + CMP (R05637, EC 4.6.1.12). Catalysed by 2-C-methyl-D-erythritol 2,4-cyclodiphosphate synthase: ispF (HUW46_04931).
Step 6: 2-C-Methyl-D-erythritol 2,4-cyclodiphosphate <=> 1-Hydroxy-2-methyl-2-butenyl 4-diphosphate. 2-C-Methyl-D-erythritol 2,4-cyclodiphosphate + 2 Reduced ferredoxin <=> 1-Hydroxy-2-methyl-2-butenyl 4-diphosphate + H2O + 2 Oxidized ferredoxin (R08689, EC 1.17.7.1). Catalysed by (E)-4-hydroxy-3-methylbut-2-enyl-diphosphate synthase: ispG (HUW46_06476). Alternatively: 1-Hydroxy-2-methyl-2-butenyl 4-diphosphate + H2O + Oxidized flavodoxin <=> 2-C-Methyl-D-erythritol 2,4-cyclodiphosphate + Reduced flavodoxin (R10859, EC 1.17.7.3). Catalysed by (E)-4-hydroxy-3-methylbut-2-enyl-diphosphate synthase: ispG.
Step 7: 1-Hydroxy-2-methyl-2-butenyl 4-diphosphate <=> Isopentenyl diphosphate. 1-Hydroxy-2-methyl-2-butenyl 4-diphosphate + 2 Reduced ferredoxin + 2 H+ <=> Isopentenyl diphosphate + 2 Oxidized ferredoxin + H2O (R05884, EC 1.17.7.4). Catalysed by 4-hydroxy-3-methylbut-2-en-1-yl diphosphate reductase: ispH2 (HUW46_05605).
Step 8: Isopentenyl diphosphate <=> Dimethylallyl diphosphate (R01123, EC 5.3.3.2). Catalysed by isopentenyl-diphosphate Delta-isomerase: idi (HUW46_08025).

Siroheme biosynthesis, glutamyl-tRNA => siroheme (module M00846, complete in this genome)
Step 1: L-Glutamyl-tRNA(Glu) <=> (S)-4-Amino-5-oxopentanoate. L-Glutamyl-tRNA(Glu) + NADPH + H+ <=> (S)-4-Amino-5-oxopentanoate + tRNA(Glu) + NADP+ (R04109, EC 1.2.1.70). Catalysed by glutamyl-tRNA reductase: hemA (HUW46_03307).
Step 2: (S)-4-Amino-5-oxopentanoate <=> 5-Aminolevulinate. 5-Aminolevulinate <=> (S)-4-Amino-5-oxopentanoate (R02272, EC 5.4.3.8). Catalysed by glutamate-1-semialdehyde 2,1-aminomutase: hemL (HUW46_03296).
Step 3: 5-Aminolevulinate <=> Porphobilinogen. 2 5-Aminolevulinate <=> Porphobilinogen + 2 H2O (R00036, EC 4.2.1.24). Catalysed by porphobilinogen synthase: hemB (HUW46_03304).
Step 4: Porphobilinogen <=> Hydroxymethylbilane. 4 Porphobilinogen + H2O <=> Hydroxymethylbilane + 4 Ammonia (R00084, EC 2.5.1.61). Catalysed by hydroxymethylbilane synthase: hemC (HUW46_03306).
Step 5: Hydroxymethylbilane <=> Uroporphyrinogen III. Hydroxymethylbilane <=> Uroporphyrinogen III + H2O (R03165, EC 4.2.1.75). Catalysed by uroporphyrinogen III methyltransferase / synthase: cysG_1 (HUW46_03305).
Step 6: Uroporphyrinogen III <=> Precorrin 2. 2 S-Adenosyl-L-methionine + Uroporphyrinogen III <=> 2 S-Adenosyl-L-homocysteine + Precorrin 2 (R03194, EC 2.1.1.107). Catalysed by uroporphyrin-III C-methyltransferase / precorrin-2 dehydrogenase / sirohydrochlorin ferrochelatase: cysG_2 (HUW46_08990); uroporphyrinogen III methyltransferase / synthase: cysG_1.
Step 7: Precorrin 2 <=> Sirohydrochlorin. Precorrin 2 + NAD+ <=> Sirohydrochlorin + NADH + H+ (R03947, EC 1.3.1.76). Catalysed by uroporphyrin-III C-methyltransferase / precorrin-2 dehydrogenase / sirohydrochlorin ferrochelatase: cysG_2.
Step 8: Sirohydrochlorin <=> Siroheme. Siroheme + 2 H+ <=> Fe2+ + Sirohydrochlorin (R02864, EC 4.99.1.4). Catalysed by uroporphyrin-III C-methyltransferase / precorrin-2 dehydrogenase / sirohydrochlorin ferrochelatase: cysG_2.

Glyoxylate cycle (module M00012, complete in this genome)
Step 1: Acetyl-CoA + Oxaloacetate <=> Citrate. Citrate + CoA <=> Acetyl-CoA + H2O + Oxaloacetate (R00351, EC 2.3.3.1, 2.3.3.5). Catalysed by citrate synthase: citZ (HUW46_00313), citA_1 (HUW46_00314), citA_2 (HUW46_05164), gltA2 (HUW46_05201); 2-methylcitrate synthase: gltA1 (HUW46_01884).
Step 2: Citrate <=> cis-Aconitate. Citrate <=> cis-Aconitate + H2O (R01325, EC 4.2.1.3). Catalysed by aconitate hydratase A / 2-methylisocitrate dehydratase: acnA (HUW46_08952).
Step 3: cis-Aconitate <=> Isocitrate. Isocitrate <=> cis-Aconitate + H2O (R01900, EC 4.2.1.3). Catalysed by aconitate hydratase A / 2-methylisocitrate dehydratase: acnA.
Step 4: Isocitrate <=> Glyoxylate. Isocitrate <=> Succinate + Glyoxylate (R00479, EC 4.1.3.1). Catalysed by isocitrate/methylisocitrate lyase: icl1 (HUW46_06759).
Step 5: Acetyl-CoA + Glyoxylate <=> (S)-Malate. (S)-Malate + CoA <=> Acetyl-CoA + H2O + Glyoxylate (R00472, EC 2.3.3.9). Catalysed by malate synthase: aceB_1 (HUW46_06325), aceB_2 (HUW46_06760).
Step 6: (S)-Malate <=> Oxaloacetate. (S)-Malate + NAD+ <=> Oxaloacetate + NADH + H+ (R00342, EC 1.1.1.37). Catalysed by malate dehydrogenase: mdh_2 (HUW46_08448).

Threonine biosynthesis, aspartate => homoserine => threonine (module M00018, complete in this genome)
Step 1: L-Aspartate <=> 4-Phospho-L-aspartate. ATP + L-Aspartate <=> ADP + 4-Phospho-L-aspartate (R00480, EC 2.7.2.4). Catalysed by aspartate kinase: ask (HUW46_04761), lysC (HUW46_07422).
Step 2: 4-Phospho-L-aspartate <=> L-Aspartate 4-semialdehyde. L-Aspartate 4-semialdehyde + Orthophosphate + NADP+ <=> 4-Phospho-L-aspartate + NADPH + H+ (R02291, EC 1.2.1.11). Catalysed by aspartate-semialdehyde dehydrogenase: asd (HUW46_04762).
Step 3: L-Aspartate 4-semialdehyde <=> L-Homoserine. L-Homoserine + NAD+ <=> L-Aspartate 4-semialdehyde + NADH + H+ (R01773, EC 1.1.1.3). Catalysed by homoserine dehydrogenase: hom (HUW46_05944). Alternatively: L-Homoserine + NADP+ <=> L-Aspartate 4-semialdehyde + NADPH + H+ (R01775, EC 1.1.1.3). Catalysed by homoserine dehydrogenase: hom.
Step 4: L-Homoserine <=> O-Phospho-L-homoserine. ATP + L-Homoserine <=> ADP + O-Phospho-L-homoserine (R01771, EC 2.7.1.39). Catalysed by homoserine kinase: thrB (HUW46_05946).
Step 5: O-Phospho-L-homoserine <=> L-Threonine. O-Phospho-L-homoserine + H2O <=> L-Threonine + Orthophosphate (R01466, EC 4.2.3.1). Catalysed by threonine synthase: thrC_1 (HUW46_00775), thrC_2 (HUW46_05945).

Lycopene biosynthesis, geranylgeranyl-PP => lycopene (module M00097, complete in this genome)
Step 1: Geranylgeranyl diphosphate <=> Prephytoene diphosphate. 2 Geranylgeranyl diphosphate <=> Diphosphate + Prephytoene diphosphate (R02065, EC 2.5.1.32). Catalysed by 15-cis-phytoene synthase: crtB (HUW46_01060).
Step 2: Prephytoene diphosphate <=> 15-cis-Phytoene. Prephytoene diphosphate <=> Diphosphate + 15-cis-Phytoene (R04218, EC 2.5.1.32). Catalysed by 15-cis-phytoene synthase: crtB.
Step 3: 15-cis-Phytoene <=> 15,9'-dicis-Phytofluene. Reaction R09653.
Step 4: 15,9'-dicis-Phytofluene <=> 9,15,9'-tricis-zeta-Carotene. Reaction R09654.
Step 5: 9,15,9'-tricis-zeta-Carotene <=> 9,9'-dicis-zeta-Carotene. Reaction R09655.
Step 6: 9,9'-dicis-zeta-Carotene <=> 7,9,9'-tricis-Neurosporene. Reaction R09656.
Step 7: 7,9,9'-tricis-Neurosporene <=> 7,9,7',9'-tetracis-Lycopene. Reaction R09658.
Step 8: 7,9,7',9'-tetracis-Lycopene <=> Lycopene. Reaction R07512.
Step 9: From the product of step 2: 15-cis-Phytoene <=> all-trans-Phytofluene. 15-cis-Phytoene + Acceptor <=> all-trans-Phytofluene + Reduced acceptor (R09692, EC 1.3.99.28, 1.3.99.29, 1.3.99.31). Catalysed by phytoene desaturase: carA2 (HUW46_01059).
Step 10: all-trans-Phytofluene <=> all-trans-zeta-Carotene. all-trans-Phytofluene + Acceptor <=> all-trans-zeta-Carotene + Reduced acceptor (R04787, EC 1.3.99.28, 1.3.99.29, 1.3.99.31). Catalysed by phytoene desaturase: carA2.
Step 11: all-trans-zeta-Carotene <=> all-trans-Neurosporene. all-trans-zeta-Carotene + Reduced acceptor + Oxygen <=> all-trans-Neurosporene + 2 H2O + Acceptor (R04798, EC 1.3.99.26, 1.3.99.28, 1.3.99.31). Catalysed by phytoene desaturase: carA2.
Step 12: all-trans-Neurosporene <=> Lycopene. all-trans-Neurosporene + Reduced acceptor + Oxygen <=> Lycopene + Acceptor + 2 H2O (R04800, EC 1.3.99.26, 1.3.99.31). Catalysed by phytoene desaturase: carA2.

Ornithine-ammonia cycle (module M00978, complete in this genome)
Step 1: Ammonia <=> L-Glutamine. ATP + L-Glutamate + Ammonia <=> ADP + Orthophosphate + L-Glutamine (R00253, EC 6.3.1.2). Catalysed by glutamine synthetase: HUW46_00212, ipuC (HUW46_01605), glnA_1 (HUW46_02456), glnA_2 (HUW46_02467).
Step 2: L-Glutamine <=> Carbamoyl phosphate. 2 ATP + L-Glutamine + HCO3- + H2O <=> 2 ADP + Orthophosphate + L-Glutamate + Carbamoyl phosphate (R00575, EC 6.3.5.5). Catalysed by carbamoyl-phosphate synthase large subunit: carB (HUW46_07783); carbamoyl-phosphate synthase small subunit: carA (HUW46_07782).
Step 3: Carbamoyl phosphate <=> L-Citrulline. Carbamoyl phosphate + L-Ornithine <=> Orthophosphate + L-Citrulline (R01398, EC 2.1.3.3). Catalysed by ornithine carbamoyltransferase: argF_1 (HUW46_00535), arcB_1 (HUW46_01338), argF_2 (HUW46_07942).
Step 4: L-Citrulline <=> N-(L-Arginino)succinate. ATP + L-Citrulline + L-Aspartate <=> AMP + Diphosphate + N-(L-Arginino)succinate (R01954, EC 6.3.4.5). Catalysed by argininosuccinate synthase: argG (HUW46_00533).
Step 5: N-(L-Arginino)succinate <=> L-Arginine. N-(L-Arginino)succinate <=> Fumarate + L-Arginine (R01086, EC 4.3.2.1). Catalysed by argininosuccinate lyase: argH_1 (HUW46_00532), argH_2 (HUW46_07956).
Step 6: L-Arginine <=> CO2 + Ammonia. Reaction R13308.

Pantothenate biosynthesis, valine/L-aspartate => pantothenate (module M00119, complete in this genome)
Step 1: L-Valine <=> 3-Methyl-2-oxobutanoic acid. Reaction R01214 (ilvE_1, ilvE_2), as in step 5 of module M00019.
Step 2: 3-Methyl-2-oxobutanoic acid <=> 2-Dehydropantoate. 5,10-Methylenetetrahydrofolate + 3-Methyl-2-oxobutanoic acid + H2O <=> Tetrahydrofolate + 2-Dehydropantoate (R01226, EC 2.1.2.11). Catalysed by 3-methyl-2-oxobutanoate hydroxymethyltransferase: panB (HUW46_02489).
Step 3: 2-Dehydropantoate <=> (R)-Pantoate. Reaction R02472.
Step 4: New starting compound: L-Aspartate <=> beta-Alanine. L-Aspartate <=> beta-Alanine + CO2 (R00489, EC 4.1.1.11, 4.1.1.15). Catalysed by aspartate 1-decarboxylase: panD (HUW46_04877); glutamate decarboxylase: gadA (HUW46_04780).
Step 5: (R)-Pantoate + beta-Alanine <=> Pantothenate. ATP + (R)-Pantoate + beta-Alanine <=> AMP + Diphosphate + Pantothenate (R02473, EC 6.3.2.1). Catalysed by pantoate--beta-alanine ligase: panC (HUW46_04876).

Leucine biosynthesis, 2-oxoisovalerate => 2-oxoisocaproate (module M00432, complete in this genome)
Step 1: 3-Methyl-2-oxobutanoic acid + Acetyl-CoA <=> alpha-Isopropylmalate. alpha-Isopropylmalate + CoA <=> Acetyl-CoA + 3-Methyl-2-oxobutanoic acid + H2O (R01213, EC 2.3.3.13). Catalysed by 2-isopropylmalate synthase: cimA (HUW46_01418), leuA (HUW46_04758).
Step 2: alpha-Isopropylmalate <=> (2R,3S)-3-Isopropylmalate. alpha-Isopropylmalate <=> 2-Isopropylmaleate + H2O (R03968, EC 4.2.1.33). Catalysed by 3-isopropylmalate/(R)-2-methylmalate dehydratase large subunit: leuC_2 (HUW46_06630); 3-isopropylmalate/(R)-2-methylmalate dehydratase small subunit: leuD (HUW46_06631). Then: (2R,3S)-3-Isopropylmalate <=> 2-Isopropylmaleate + H2O (R04001, EC 4.2.1.33). Catalysed by 3-isopropylmalate/(R)-2-methylmalate dehydratase large subunit: leuC_2; 3-isopropylmalate/(R)-2-methylmalate dehydratase small subunit: leuD.
Step 3: (2R,3S)-3-Isopropylmalate => 4-Methyl-2-oxopentanoate. (2R,3S)-3-Isopropylmalate + NAD+ <=> (2S)-2-Isopropyl-3-oxosuccinate + NADH + H+ (R04426, EC 1.1.1.85). Catalysed by 3-isopropylmalate dehydrogenase: leuB (HUW46_01419). Then: 4-Methyl-2-oxopentanoate + CO2 <=> (2S)-2-Isopropyl-3-oxosuccinate (R01652). Non-enzymatic.

Heme biosynthesis, plants and bacteria, glutamate => heme (module M00121, partly present)
Step 1: L-Glutamate <=> L-Glutamyl-tRNA(Glu). tRNA(Glu) + L-Glutamate + ATP <=> L-Glutamyl-tRNA(Glu) + Diphosphate + AMP (R05578, EC 6.1.1.17). Catalysed by glutamyl-tRNA synthetase: gltX (HUW46_01415).
Step 2: L-Glutamyl-tRNA(Glu) <=> (S)-4-Amino-5-oxopentanoate. Reaction R04109 (hemA), as in step 1 of module M00846.
Step 3: (S)-4-Amino-5-oxopentanoate <=> 5-Aminolevulinate. Reaction R02272 (hemL), as in step 2 of module M00846.
Step 4: 5-Aminolevulinate <=> Porphobilinogen. Reaction R00036 (hemB), as in step 3 of module M00846.
Step 5: Porphobilinogen <=> Hydroxymethylbilane. Reaction R00084 (hemC), as in step 4 of module M00846.
Step 6: Hydroxymethylbilane <=> Uroporphyrinogen III. Reaction R03165 (cysG_1), as in step 5 of module M00846.
Step 7: Uroporphyrinogen III <=> Coproporphyrinogen III. Uroporphyrinogen III <=> Coproporphyrinogen III + 4 CO2 (R03197, EC 4.1.1.37). Catalysed by uroporphyrinogen decarboxylase: hemE (HUW46_00261).
Step 8: Coproporphyrinogen III <=> Protoporphyrinogen IX. Reaction R03220 or R06895.
Step 9: Protoporphyrinogen IX => Protoporphyrin. Reaction R03222 or R09489 or R12605.
Step 10: Protoporphyrin <=> Heme. Protoporphyrin + Fe2+ <=> Heme + 2 H+ (R00310, EC 4.98.1.1). Catalysed by protoporphyrin/coproporphyrin ferrochelatase: hemH (HUW46_08933).

Lysine biosynthesis, DAP aminotransferase pathway, aspartate => lysine (module M00527, partly present)
Step 1: L-Aspartate <=> 4-Phospho-L-aspartate. Reaction R00480 (ask, lysC), as in step 1 of module M00018.
Step 2: 4-Phospho-L-aspartate <=> L-Aspartate 4-semialdehyde. Reaction R02291 (asd), as in step 2 of module M00018.
Step 3: L-Aspartate 4-semialdehyde <=> (2S,4S)-4-Hydroxy-2,3,4,5-tetrahydrodipicolinate. L-Aspartate 4-semialdehyde + Pyruvate <=> (2S,4S)-4-Hydroxy-2,3,4,5-tetrahydrodipicolinate + H2O (R10147, EC 4.3.3.7). Catalysed by 4-hydroxy-tetrahydrodipicolinate synthase: dapA_1 (HUW46_00454), dapA_2 (HUW46_00805), dapA_3 (HUW46_01071), dapA_4 (HUW46_04356), dapA_5 (HUW46_04404), dapA_6 (HUW46_07694), dapA_7 (HUW46_08850).
Step 4: (2S,4S)-4-Hydroxy-2,3,4,5-tetrahydrodipicolinate <=> 2,3,4,5-Tetrahydrodipicolinate. 2,3,4,5-Tetrahydrodipicolinate + NAD+ + H2O <=> (2S,4S)-4-Hydroxy-2,3,4,5-tetrahydrodipicolinate + NADH + H+ (R04198, EC 1.17.1.8). Catalysed by 4-hydroxy-tetrahydrodipicolinate reductase: dapB_1 (HUW46_00171), dapB_2 (HUW46_00473). Alternatively: 2,3,4,5-Tetrahydrodipicolinate + NADP+ + H2O <=> (2S,4S)-4-Hydroxy-2,3,4,5-tetrahydrodipicolinate + NADPH + H+ (R04199, EC 1.17.1.8). Catalysed by 4-hydroxy-tetrahydrodipicolinate reductase: dapB_1, dapB_2.
Step 5: 2,3,4,5-Tetrahydrodipicolinate <=> LL-2,6-Diaminoheptanedioate. Reaction R07613.
Step 6: LL-2,6-Diaminoheptanedioate <=> meso-2,6-Diaminoheptanedioate (R02735, EC 5.1.1.7). Catalysed by diaminopimelate epimerase: dapF_1 (HUW46_00991), dapF_2 (HUW46_02289), dapF_3 (HUW46_07419).
Step 7: meso-2,6-Diaminoheptanedioate <=> L-Lysine. meso-2,6-Diaminoheptanedioate <=> L-Lysine + CO2 (R00451, EC 4.1.1.20). Catalysed by diaminopimelate decarboxylase: btrK (HUW46_02176), lysA_2 (HUW46_04355), lysA_3 (HUW46_05943).

Shikimate pathway, phosphoenolpyruvate + erythrose-4P => chorismate (module M00022, partly present)
Step 1: Phosphoenolpyruvate + D-Erythrose 4-phosphate <=> 2-Dehydro-3-deoxy-D-arabino-heptonate 7-phosphate. Phosphoenolpyruvate + D-Erythrose 4-phosphate + H2O <=> 2-Dehydro-3-deoxy-D-arabino-heptonate 7-phosphate + Orthophosphate (R01826, EC 2.5.1.54). Catalysed by 3-deoxy-7-phosphoheptulonate synthase: aroG_1 (HUW46_00915), aroG_2 (HUW46_02201), aroG_3 (HUW46_06628).
Step 2: 2-Dehydro-3-deoxy-D-arabino-heptonate 7-phosphate <=> 3-Dehydroquinate. 2-Dehydro-3-deoxy-D-arabino-heptonate 7-phosphate <=> 3-Dehydroquinate + Orthophosphate (R03083, EC 4.2.3.4). Catalysed by 3-dehydroquinate synthase: aroB (HUW46_07770).
Step 3: 3-Dehydroquinate <=> 3-Dehydroshikimate. 3-Dehydroquinate <=> 3-Dehydroshikimate + H2O (R03084, EC 4.2.1.10). Catalysed by 3-dehydroquinate dehydratase II: aroQ (HUW46_07771).
Step 4: 3-Dehydroshikimate <=> Shikimate. Reaction R02413.
Step 5: Shikimate <=> Shikimate 3-phosphate. ATP + Shikimate <=> ADP + Shikimate 3-phosphate (R02412, EC 2.7.1.71). Catalysed by shikimate kinase: aroK (HUW46_07769).
Step 6: Shikimate 3-phosphate <=> 5-O-(1-Carboxyvinyl)-3-phosphoshikimate. Phosphoenolpyruvate + Shikimate 3-phosphate <=> Orthophosphate + 5-O-(1-Carboxyvinyl)-3-phosphoshikimate (R03460, EC 2.5.1.19). Catalysed by 3-phosphoshikimate 1-carboxyvinyltransferase: aroA (HUW46_00513).
Step 7: 5-O-(1-Carboxyvinyl)-3-phosphoshikimate <=> Chorismate. 5-O-(1-Carboxyvinyl)-3-phosphoshikimate <=> Chorismate + Orthophosphate (R01714, EC 4.2.3.5). Catalysed by chorismate synthase: aroC (HUW46_07768).

Menaquinone biosynthesis, chorismate (+ polyprenyl-PP) => menaquinol (module M00116, partly present)
Step 1: Chorismate <=> Isochorismate. Reaction R01717.
Step 2: Isochorismate <=> 2-Succinyl-5-enolpyruvyl-6-hydroxy-3-cyclohexene-1-carboxylate. Isochorismate + 2-Oxoglutarate <=> 2-Succinyl-5-enolpyruvyl-6-hydroxy-3-cyclohexene-1-carboxylate + CO2 (R08165, EC 2.2.1.9). Catalysed by 2-succinyl-5-enolpyruvyl-6-hydroxy-3-cyclohexene-1-carboxylate synthase: menD (HUW46_03273).
Step 3: 2-Succinyl-5-enolpyruvyl-6-hydroxy-3-cyclohexene-1-carboxylate <=> (1R,6R)-6-Hydroxy-2-succinylcyclohexa-2,4-diene-1-carboxylate. Reaction R08166.
Step 4: (1R,6R)-6-Hydroxy-2-succinylcyclohexa-2,4-diene-1-carboxylate <=> 2-Succinylbenzoate. 2-Succinylbenzoate + H2O <=> (1R,6R)-6-Hydroxy-2-succinylcyclohexa-2,4-diene-1-carboxylate (R04031, EC 4.2.1.113). Catalysed by o-succinylbenzoate synthase: menC_1 (HUW46_05056), menC_2 (HUW46_06968).
Step 5: 2-Succinylbenzoate <=> 2-Succinylbenzoyl-CoA. ATP + 2-Succinylbenzoate + CoA <=> AMP + Diphosphate + 2-Succinylbenzoyl-CoA (R04030, EC 6.2.1.26). Catalysed by o-succinylbenzoate---CoA ligase: menE_1 (HUW46_03280).
Step 6: 2-Succinylbenzoyl-CoA <=> 1,4-Dihydroxy-2-naphthoyl-CoA. 2-Succinylbenzoyl-CoA <=> 1,4-Dihydroxy-2-naphthoyl-CoA + H2O (R07263, EC 4.1.3.36). Catalysed by naphthoate synthase: menB_3 (HUW46_03274).
Step 7: 1,4-Dihydroxy-2-naphthoyl-CoA <=> 1,4-Dihydroxy-2-naphthoate. Reaction R07262.
Step 8: 1,4-Dihydroxy-2-naphthoate + all-trans-Polyprenyl diphosphate <=> Demethylmenaquinol. all-trans-Polyprenyl diphosphate + 1,4-Dihydroxy-2-naphthoate <=> Demethylmenaquinol + Diphosphate + CO2 (R10757, EC 2.5.1.74). Catalysed by 1,4-dihydroxy-2-naphthoate polyprenyltransferase: menA (HUW46_03281).
Step 9: Demethylmenaquinol <=> Menaquinol. Demethylmenaquinol + S-Adenosyl-L-methionine <=> Menaquinol + S-Adenosyl-L-homocysteine (R09736, EC 2.1.1.163). Catalysed by demethylmenaquinone methyltransferase / 2-methoxy-6-polyprenyl-1,4-benzoquinol methylase: menG_2 (HUW46_03260).

Tryptophan biosynthesis, chorismate => tryptophan (module M00023, partly present)
Step 1: Chorismate <=> Anthranilate. Chorismate + Ammonia <=> Anthranilate + Pyruvate + H2O (R00985, EC 4.1.3.27). Catalysed by anthranilate synthase component I: trpE (HUW46_06611). Alternatively: Chorismate + L-Glutamine <=> Anthranilate + Pyruvate + L-Glutamate (R00986, EC 4.1.3.27). Catalysed by anthranilate synthase component I: trpE.
Step 2: Anthranilate <=> N-(5-Phospho-D-ribosyl)anthranilate. Reaction R01073.
Step 3: N-(5-Phospho-D-ribosyl)anthranilate <=> 1-(2-Carboxyphenylamino)-1-deoxy-D-ribulose 5-phosphate (R03509, EC 5.3.1.24). Catalysed by phosphoribosylanthranilate isomerase: trpF (HUW46_07494).
Step 4: 1-(2-Carboxyphenylamino)-1-deoxy-D-ribulose 5-phosphate <=> Indoleglycerol phosphate. 1-(2-Carboxyphenylamino)-1-deoxy-D-ribulose 5-phosphate <=> Indoleglycerol phosphate + CO2 + H2O (R03508, EC 4.1.1.48). Catalysed by indole-3-glycerol phosphate synthase: trpC_1 (HUW46_06613), trpC_2 (HUW46_07495).
Step 5: Indoleglycerol phosphate <=> L-Tryptophan. L-Serine + Indoleglycerol phosphate <=> L-Tryptophan + D-Glyceraldehyde 3-phosphate + H2O (R02722, EC 4.2.1.20). Catalysed by tryptophan synthase alpha chain: trpA_1 (HUW46_06615), trpA_2 (HUW46_07489); tryptophan synthase beta chain: trpB_2 (HUW46_07493).

Trehalose biosynthesis, D-glucose-1P => trehalose (module M00565, partly present)
Step 1: D-Glucose 1-phosphate <=> ADP-glucose. ATP + D-Glucose 1-phosphate <=> Diphosphate + ADP-glucose (R00948, EC 2.7.7.27). Catalysed by glucose-1-phosphate adenylyltransferase: glgC (HUW46_06126).
Step 2: ADP-glucose <=> Amylose. Reaction R02421.
Step 3: Amylose <=> Starch (R02110, EC 2.4.1.18). Catalysed by 1,4-alpha-glucan branching enzyme: glgB (HUW46_06124).
Step 4: Starch <=> Maltodextrin. Starch + n H2O <=> (n+1) Maltodextrin (R11261, EC 3.2.1.68). Catalysed by isoamylase: glgX_1 (HUW46_06116), glgX_2 (HUW46_06120).
Step 5: Maltodextrin <=> 1-alpha-D-[(1->4)-alpha-D-Glucosyl](n-1)-alpha-D-glucopyranoside (R01824, EC 5.4.99.15). Catalysed by (1->4)-alpha-D-glucan 1-alpha-D-glucosylmutase: treY (HUW46_06117).
Step 6: 1-alpha-D-[(1->4)-alpha-D-Glucosyl](n-1)-alpha-D-glucopyranoside <=> alpha,alpha-Trehalose. 1-alpha-D-[(1->4)-alpha-D-Glucosyl](n-1)-alpha-D-glucopyranoside + H2O <=> alpha,alpha-Trehalose + Maltodextrin (R11256, EC 3.2.1.141). Catalysed by maltooligosyltrehalose trehalohydrolase: treZ (HUW46_06118).

dTDP-L-Rha biosynthesis, Glc-1P => dTDP-L-Rha (module M00793, partly present)
Step 1: D-Glucose 1-phosphate <=> dTDP-glucose. dTTP + D-Glucose 1-phosphate <=> Diphosphate + dTDP-glucose (R02328, EC 2.7.7.24). Catalysed by glucose-1-phosphate thymidylyltransferase: rfbA (HUW46_03193).
Step 2: dTDP-glucose <=> dTDP-4-oxo-6-deoxy-D-glucose. dTDP-glucose <=> dTDP-4-oxo-6-deoxy-D-glucose + H2O (R06513, EC 4.2.1.46). Catalysed by dTDP-glucose 4,6-dehydratase: strE_1 (HUW46_02674), strE_2 (HUW46_09294).
Step 3: dTDP-4-oxo-6-deoxy-D-glucose <=> dTDP-4-dehydro-beta-L-rhamnose. Reaction R06514.
Step 4: dTDP-4-dehydro-beta-L-rhamnose <=> dTDP-L-rhamnose. dTDP-L-rhamnose + NADP+ <=> dTDP-4-dehydro-beta-L-rhamnose + NADPH + H+ (R02777, EC 1.1.1.133). Catalysed by dTDP-4-dehydrorhamnose reductase: rmlD (HUW46_02673).

Ergothioneine biosynthesis, bacteria, histidine => ergothioneine (module M01062, partly present)
Step 1: L-Glutamate + L-Cysteine => gamma-L-Glutamyl-L-cysteine. ATP + L-Glutamate + L-Cysteine <=> ADP + Orthophosphate + gamma-L-Glutamyl-L-cysteine (R00894, EC 6.3.2.2). Catalysed by glutamate---cysteine ligase: egtA (HUW46_08962).
Step 2: New starting compound: L-Histidine => Hercynine. L-Histidine + 3 S-Adenosyl-L-methionine + H+ <=> Hercynine + 3 S-Adenosyl-L-homocysteine (R01169, EC 2.1.1.44). Catalysed by L-histidine Nalpha-methyltransferase: egtD (HUW46_08959).
Step 3: gamma-L-Glutamyl-L-cysteine + Hercynine => gamma-L-Glutamyl-S-(hercyn-2-yl)-L-cysteine S-oxide. Hercynine + gamma-L-Glutamyl-L-cysteine + Oxygen <=> gamma-L-Glutamyl-S-(hercyn-2-yl)-L-cysteine S-oxide + H2O (R11013, EC 1.14.99.50). Catalysed by gamma-glutamyl hercynylcysteine S-oxide synthase: egtB (HUW46_08961).
Step 4: gamma-L-Glutamyl-S-(hercyn-2-yl)-L-cysteine S-oxide => S-(Hercyn-2-yl)-L-cysteine S-oxide. gamma-L-Glutamyl-S-(hercyn-2-yl)-L-cysteine S-oxide + H2O <=> S-(Hercyn-2-yl)-L-cysteine S-oxide + L-Glutamate (R11021, EC 3.5.1.118). Catalysed by gamma-glutamyl hercynylcysteine S-oxide hydrolase: egtC (HUW46_08960).
Step 5: S-(Hercyn-2-yl)-L-cysteine S-oxide => Ergothioneine. Reaction R11023.

Grixazone biosynthesis, aspartate 4-semialdehyde => grixazone B (module M00905, partly present)
Step 1: L-Aspartate 4-semialdehyde => 2-Amino-4,5-dihydroxy-6-oxo-7-(phosphooxy)heptanoate. 2-Amino-4,5-dihydroxy-6-oxo-7-(phosphooxy)heptanoate <=> Glycerone phosphate + L-Aspartate 4-semialdehyde (R10673, EC 4.1.2.56). Catalysed by 2-amino-4,5-dihydroxy-6-oxo-7-(phosphooxy)heptanoate synthase: griI (HUW46_08675).
Step 2: 2-Amino-4,5-dihydroxy-6-oxo-7-(phosphooxy)heptanoate <=> 3-Amino-4-hydroxybenzoate. 2-Amino-4,5-dihydroxy-6-oxo-7-(phosphooxy)heptanoate <=> 3-Amino-4-hydroxybenzoate + Orthophosphate + 2 H2O (R10469, EC 4.1.99.20). Catalysed by 3-amino-4-hydroxybenzoic acid synthase: griH (HUW46_08674).
Step 3: 3-Amino-4-hydroxybenzoate <=> Grixazone B. Reaction R10720.

Zeaxanthin biosynthesis, lycopene => beta-carotene => zeaxanthin (module M01045, partly present)
Step 1: Lycopene <=> gamma-Carotene (R05341, EC 5.5.1.19). Catalysed by lycopene beta-cyclase: crtL (HUW46_07882).
Step 2: gamma-Carotene <=> beta-Carotene (R03824, EC 5.5.1.19). Catalysed by lycopene beta-cyclase: crtL.
Step 3: beta-Carotene <=> beta-Cryptoxanthin. Reaction R07558.
